Pathway: Riboflavin metabolism - Wolbachia endosymbiont of Drosophila simulans wHa
KEGG pathway wen00740
Organism: Wolbachia endosymbiont of Drosophila simulans wHa (Prokaryotes > Bacteria > Alphaproteobacteria > Wolbachia)
Derived from the reference map by orthology, which does not show that the pathway is active here.
Class: Metabolism > Metabolism of cofactors and vitamins

[Riboflavin biosynthesis, plants and bacteria, GTP => riboflavin/FMN/FAD (module M00125, partly present)]
(1) GTP => 2,5-Diamino-6-(5-phospho-D-ribosylamino)pyrimidin-4(3H)-one. GTP + 4 H2O <=> Formate + 2,5-Diamino-6-(5-phospho-D-ribosylamino)pyrimidin-4(3H)-one + 2 Orthophosphate (R00425, EC 3.5.4.25). Catalysed by GTP cyclohydrolase II: ribA (wHa_00030).
(2) 2,5-Diamino-6-(5-phospho-D-ribosylamino)pyrimidin-4(3H)-one => 5-Amino-6-(5'-phosphoribosylamino)uracil. 2,5-Diamino-6-(5-phospho-D-ribosylamino)pyrimidin-4(3H)-one + H2O <=> 5-Amino-6-(5'-phosphoribosylamino)uracil + Ammonia (R03459, EC 3.5.4.26). Catalysed by diaminohydroxyphosphoribosylaminopyrimidine deaminase / 5-amino-6-(5-phosphoribosylamino)uracil reductase: ribD (wHa_06010).
(3) 5-Amino-6-(5'-phosphoribosylamino)uracil => 5-Amino-6-(5'-phospho-D-ribitylamino)uracil. 5-Amino-6-(5'-phospho-D-ribitylamino)uracil + NADP+ <=> 5-Amino-6-(5'-phosphoribosylamino)uracil + NADPH + H+ (R03458, EC 1.1.1.193). Catalysed by diaminohydroxyphosphoribosylaminopyrimidine deaminase / 5-amino-6-(5-phosphoribosylamino)uracil reductase: ribD.
(4) 5-Amino-6-(5'-phospho-D-ribitylamino)uracil => 5-Amino-6-(1-D-ribitylamino)uracil. Reaction R07280. No gene is listed for this step.
(5) New starting compound: D-Ribulose 5-phosphate => L-3,4-Dihydroxybutan-2-one 4-phosphate. D-Ribulose 5-phosphate <=> L-3,4-Dihydroxybutan-2-one 4-phosphate + Formate (R07281, EC 4.1.99.12). Catalysed by 3,4-dihydroxy 2-butanone 4-phosphate synthase: ribB (wHa_05500).
(6) 5-Amino-6-(1-D-ribitylamino)uracil + L-3,4-Dihydroxybutan-2-one 4-phosphate => 6,7-Dimethyl-8-(D-ribityl)lumazine. 5-Amino-6-(1-D-ribitylamino)uracil + L-3,4-Dihydroxybutan-2-one 4-phosphate <=> 6,7-Dimethyl-8-(D-ribityl)lumazine + 2 H2O + Orthophosphate (R04457, EC 2.5.1.78). Catalysed by 6,7-dimethyl-8-ribityllumazine synthase: ribH (wHa_01720).
(7) 6,7-Dimethyl-8-(D-ribityl)lumazine => Riboflavin. 2 6,7-Dimethyl-8-(D-ribityl)lumazine <=> Riboflavin + 5-Amino-6-(1-D-ribitylamino)uracil (R00066, EC 2.5.1.9). Catalysed by riboflavin synthase: ribE (wHa_01060).
(8) Riboflavin => FMN. ATP + Riboflavin <=> ADP + FMN (R00549, EC 2.7.1.26). Catalysed by riboflavin kinase / FMN adenylyltransferase: ribF (wHa_06440).
(9) FMN => FAD. ATP + FMN <=> Diphosphate + FAD (R00161, EC 2.7.7.2). Catalysed by riboflavin kinase / FMN adenylyltransferase: ribF.

[Further reactions]
  Dimethylallyl phosphate + Reduced FMN => Prenylated FMNH2. Dimethylallyl phosphate + Reduced FMN <=> Prenylated FMNH2 + Orthophosphate (R11225, EC 2.5.1.129). Catalysed by flavin prenyltransferase: ubiX (wHa_04450).
